# Streptomycin biosynthesis - Colwellia sp. MT41
KEGG pathway com00521
Organism: Colwellia sp. MT41 (Prokaryotes > Bacteria > other Gammaproteobacteria > Colwellia)
Genes are placed on KEGG's reference pathway by orthology. The organism may not use every step.
Class: Metabolism > Biosynthesis of other secondary metabolites

[dTDP-L-Rha biosynthesis, Glc-1P => dTDP-L-Rha (module M00793, partly present)]
(1) D-Glucose 1-phosphate => dTDP-glucose. dTTP + D-Glucose 1-phosphate <=> Diphosphate + dTDP-glucose (R02328, EC 2.7.7.24). Catalysed by glucose-1-phosphate thymidylyltransferase: CMT41_10685.
(2) dTDP-glucose => dTDP-4-oxo-6-deoxy-D-glucose. dTDP-glucose <=> dTDP-4-oxo-6-deoxy-D-glucose + H2O (R06513, EC 4.2.1.46). Catalysed by dTDP-glucose 4,6-dehydratase: CMT41_10690.
(3) dTDP-4-oxo-6-deoxy-D-glucose => dTDP-4-dehydro-beta-L-rhamnose. Reaction R06514. No gene is listed for this step.
(4) dTDP-4-dehydro-beta-L-rhamnose => dTDP-L-rhamnose. Reaction R02777. No gene is listed for this step.

[Further reactions]
  D-Glucose 1-phosphate <=> D-Glucose 6-phosphate (R08639, EC 5.4.2.2). Catalysed by phosphoglucomutase: CMT41_06080.
  1D-myo-Inositol 3-phosphate => myo-Inositol. 1D-myo-Inositol 3-phosphate + H2O <=> myo-Inositol + Orthophosphate (R01187, EC 3.1.3.25). Catalysed by myo-inositol-1(or 4)-monophosphatase: CMT41_04495.
  D-Glucose => D-Glucose 6-phosphate. ATP + D-Glucose <=> ADP + D-Glucose 6-phosphate (R00299, EC 2.7.1.2). Catalysed by glucokinase: CMT41_03640, CMT41_12930.
